Cardiolipin Biosynthesis CL(i-14:0/a-17:0/a-13:0/a-17:0) (SMP0061485, PW062437)

Organism: Homo sapiens
Category: Disease

Steps
1. NADH + Dihydroxyacetone phosphate + Hydrogen Ion => NAD + Glycerol 3-phosphate; catalysed by Glycerol-3-phosphate dehydrogenase [NAD(+)], cytoplasmic (GPD1)
2. Isotetradecanoyl-CoA + Glycerol 3-phosphate => Coenzyme A + LPA(i-14:0/0:0); catalysed by Glycerol-3-phosphate acyltransferase 1, mitochondrial (GPAM)
3. LPA(i-14:0/0:0) + Anteisoheptadecanoyl-CoA => Coenzyme A + PA(i-14:0/a-17:0); catalysed by 1-acyl-sn-glycerol-3-phosphate acyltransferase epsilon (AGPAT5)
4. PA(i-14:0/a-17:0) + Cytidine triphosphate => CDP-DG(i-14:0/a-17:0) + Pyrophosphate; catalysed by Phosphatidate cytidylyltransferase 2 (CDS2); EC 2.7.7.41
5. CDP-DG(i-14:0/a-17:0) + Glycerol 3-phosphate => Cytidine monophosphate + PGP(i-14:0/a-17:0); catalysed by CDP-diacylglycerol--glycerol-3-phosphate 3-phosphatidyltransferase, mitochondrial (PGS1); EC 2.7.8.5
6. Water + PGP(i-14:0/a-17:0) => PG(i-14:0/a-17:0) + Phosphate; catalysed by Phosphatidylglycerophosphatase and protein-tyrosine phosphatase 1 (PTPMT1)
7. PG(i-14:0/a-17:0) + CDP-DG(a-13:0/a-17:0) => Cytidine monophosphate + CL(i-14:0/a-17:0/a-13:0/a-17:0); catalysed by Cardiolipin synthase (CRLS1)

Linked pathways
Glycolysis via Dihydroxyacetone phosphate

Proteins
Phosphatidate cytidylyltransferase 2 (CDS2, O95674); Cardiolipin synthase (CRLS1, Q9UJA2); CDP-diacylglycerol--glycerol-3-phosphate 3-phosphatidyltransferase, mitochondrial (PGS1, Q32NB8); Glycerol-3-phosphate acyltransferase 1, mitochondrial (GPAM, Q9HCL2); Glycerol-3-phosphate dehydrogenase [NAD(+)], cytoplasmic (GPD1, P21695); Phosphatidylglycerophosphatase and protein-tyrosine phosphatase 1 (PTPMT1, Q8WUK0); 1-acyl-sn-glycerol-3-phosphate acyltransferase epsilon (AGPAT5, Q9NUQ2)

Metabolites
Anteisoheptadecanoyl-CoA; CDP-DG(a-13:0/a-17:0); CDP-DG(i-14:0/a-17:0); CL(i-14:0/a-17:0/a-13:0/a-17:0); Coenzyme A; Cytidine monophosphate; Cytidine triphosphate; Dihydroxyacetone phosphate; Glycerol 3-phosphate; Hydrogen Ion; Isotetradecanoyl-CoA; LPA(i-14:0/0:0); NAD; NADH; PA(i-14:0/a-17:0); PG(i-14:0/a-17:0); PGP(i-14:0/a-17:0); Phosphate; Pyrophosphate; Water

Summary
Cardiolipin (CL) is an important component of the inner mitochondrial membrane where it constitutes about 20% of the total lipid composition. It is essential for the optimal function of numerous enzymes that are involved in mitochondrial energy metabolism. (Wikipedia) Cardiolipin biosynthesis occurs mainly in the mitochondria, but there also exists an alternative synthesis route for CDP-diacylglycerol that takes place in the endoplasmic reticulum. This second route may supplement this pathway. All membrane-localized enzymes are coloured dark green in the image. First, dihydroxyacetone phosphate (or glycerone phosphate) from glycolysis is used by the cytosolic enzyme glycerol-3-phosphate dehydrogenase [NAD(+)] to synthesize sn-glycerol 3-phosphate. Second, the mitochondrial outer membrane enzyme glycerol-3-phosphate acyltransferase esterifies an acyl-group to the sn-1 position of sn-glycerol 3-phosphate to form 1-acyl-sn-glycerol 3-phosphate (lysophosphatidic acid or LPA). Third, the enzyme 1-acyl-sn-glycerol-3-phosphate acyltransferase converts LPA into phosphatidic acid (PA or 1,2-diacyl-sn-glycerol 3-phosphate) by esterifying an acyl-group to the sn-2 position of the glycerol backbone. PA is then transferred to the inner mitochondrial membrane to continue cardiolipin synthesis. Fourth, magnesium-dependent phosphatidate cytidylyltransferase catalyzes the conversion of PA into CDP-diacylglycerol. Fifth, CDP-diacylglycerol--glycerol-3-phosphate 3-phosphatidyltransferase synthesizes phosphatidylglycerophosphate (PGP). Sixth, phosphatidylglycerophosphatase and protein-tyrosine phosphatase dephosphorylates PGP to form phosphatidylglycerol (PG). Last, cardiolipin synthase catalyzes the synthesis of cardiolipin by transferring a phosphatidyl group from a second CDP-diacylglycerol to PG. It requires a divalent metal cation cofactor. Newly synthesized cardiolipins undergo remodeling, a process carried out by the enzyme tafazzin. A mutated tafazzin gene disrupts this post-synthetic remodeling and causes Barth syndrome (BTHS), an X-linked human disease (PMID: 16973164). BTHS patients seem to lack acyl specificity and consequently, many potential cardiolipin species can exist (PMID: 16226238).

References
PMID 16678169, PMID 21173190, PMID 22409430, PMID 18238778, PMID 16460752, PMID 24549054, PMID 7772607, PMID 14702039, PMID 17974005